One subsystem of SRR9220611.asm1 (Gibbons-Lab/2021_microbiome_course_data), a genome-scale metabolic model of an organism or community that the file does not name: 8 reactions and 7 genes.
The model file names no subsystems; reactions are grouped by the subsystem or pathway that their identifiers have in BiGG, VMH, KEGG or MetaCyc, so a group may be only a fragment of its pathway.

1. DCTP deaminase, EC 3.5.4.13
   CTP + H2O + H+ => Ammonium + UTP  (cytosol)
   Genes: k141_59_183

2. RNTR4_2
   Reduced FMN + UTP => DUTP + FMN C17H19N4O9P + H2O  (cytosol)
   Genes: k141_79_8

3. Dihydropyrimidinase, EC 3.5.2.2
   5,6-dihydrouracil + H2O => N-Carbamoyl-beta-alanine + H+  (cytosol)
   Genes: k141_71_282

4. Pyrimidine-nucleoside phosphorylase (cytosine), EC 2.4.2.2
   Cytosine + Alpha-D-Ribose 1-phosphate <=> Cytidine + Phosphate  (cytosol)
   Genes: k141_79_153

5. ITP:cytidine 5'-phosphotransferase, EC 2.7.1.48
   Cytidine + ITP => CMP + H+ + IDP  (cytosol)
   Genes: k141_59_182

6. Pyruvate kinase(5), EC 2.7.1.40
   H+ + IDP + Phosphoenolpyruvate => ITP + Pyruvate  (cytosol)
   Genes: k141_29_114 or k141_29_294

7. Uridine kinase (ITP:Uridine), EC 2.7.1.48
   ITP + Uridine => H+ + IDP + UMP  (cytosol)
   Genes: k141_59_182

8. RNTR3_2
   CTP + Reduced FMN => DCTP + FMN C17H19N4O9P + H2O  (cytosol)
   Genes: k141_79_8

Genes: k141_59_183, k141_71_282, k141_59_182, k141_29_114, k141_29_294, k141_79_153, k141_79_8

Subsystem: Pyrimidine metabolism